sphingolipid biosynthesis (plants) in an organism or community that the file does not name
Subsystem of metacyc_16_0_correct_with_REVERSE (sthiele/pyasp), a genome-scale metabolic model of an organism or community that the file does not name. It holds 11 reactions.
The model file names no subsystems; reactions are grouped by the subsystem or pathway that their identifiers have in BiGG, VMH, KEGG or MetaCyc, so a group may be only a fragment of its pathway.

1. RXN-7798
   a plant ceramide (III): -> a plant ceramide (IV): + 2 H+: H  (CCO-CYTOSOL)

2. Sphinganine, NADPH: oxygen oxidoreductase (4-hydroxylating) (RXN3O-1380)
   a sphinganine (C18): C18H40NO2 + H+: H + oxygen: O2 + NADPH: C21H26N7O17P3 -> 4-hydroxysphinganine: C18H40NO3 + H2O: H2O + NADP+: C21H25N7O17P3  (CCO-CYTOSOL)

3. Palmitoyl-CoA:L-serine C-palmitoyltransferase (decarboxylating) (SERINE-C-PALMITOYLTRANSFERASE-RXN)
   H+: H + L-serine: C3H7NO3 + palmitoyl-CoA: C37H62N7O17P3S -> CO2: CO2 + 3-dehydrosphinganine: C18H38NO2 + coenzyme A: C21H32N7O16P3S  (CCO-CYTOSOL)

4. RXN-7792
   a sphinganine (C18): C18H40NO2 + a long-chain acyl-CoA: -> a plant ceramide (I): + coenzyme A: C21H32N7O16P3S + H+: H  (CCO-CYTOSOL)

5. RXN-7795
   an L-1-phosphatidyl-inositol: + a plant ceramide (I): -> an inositolphosphorylceramide: + a 1,2-diacylglycerol:  (CCO-CYTOSOL)

6. RXN-7796
   a plant ceramide (I): -> a plant ceramide (II):  (CCO-CYTOSOL)

7. RXN-7793
   UDP-D-glucose: C15H22N2O17P2 + a plant ceramide (I): -> a D-glucosyl-N-acylsphingosine: + UDP: C9H11N2O12P2 + H+: H  (CCO-CYTOSOL)

8. RXN-11341
   a D-glucosyl-N-acylsphingosine: -> a D-glucosyl-N-acylsphingosine: + 2 H+: H  (CCO-CYTOSOL)

9. RXN-7801
   a plant ceramide (I): + an O-glucosylsterol: -> a D-glucosyl-N-acylsphingosine: + a sterol:  (CCO-CYTOSOL)

10. RXN-7799
   a plant ceramide (I): + ATP: C10H12N5O13P3 -> a plant ceramide 1-phosphate: + ADP: C10H12N5O10P2 + H+: H  (CCO-CYTOSOL)

11. ATP:sphinganine 1-phosphotransferase (SPHINGANINE-KINASE-RXN)
   a sphinganine (C18): C18H40NO2 + ATP: C10H12N5O13P3 -> H+: H + sphinganine 1-phosphate: C18H39NO5P + ADP: C10H12N5O10P2  (CCO-CYTOSOL)